Biosynthesis of nucleotide sugars - Mycobacterium tuberculosis variant africanum
KEGG pathway maf01250
Organism: Mycobacterium tuberculosis variant africanum (Prokaryotes > Bacteria > Actinomycetota > Mycobacterium)
Projected from a reference pathway through KEGG orthologs, so not all of it need apply to this organism.
Class: Pathway map

UDP-MurNAc biosynthesis, Fru-6P => UDP-MurNAc (module M00995, complete in this genome)
1) D-Fructose 6-phosphate => D-Glucosamine 6-phosphate. L-Glutamine + D-Fructose 6-phosphate <=> L-Glutamate + D-Glucosamine 6-phosphate (R00768, EC 2.6.1.16). Catalysed by glutamine---fructose-6-phosphate transaminase (isomerizing): glmS (MAF_34510).
2) D-Glucosamine 6-phosphate => alpha-D-Glucosamine 1-phosphate. alpha-D-Glucosamine 1-phosphate <=> D-Glucosamine 6-phosphate (R02060, EC 5.4.2.10). Catalysed by phosphoglucosamine mutase: mrsA (MAF_34560).
3) alpha-D-Glucosamine 1-phosphate => N-Acetyl-alpha-D-glucosamine 1-phosphate. Acetyl-CoA + alpha-D-Glucosamine 1-phosphate <=> CoA + N-Acetyl-alpha-D-glucosamine 1-phosphate (R05332, EC 2.3.1.157). Catalysed by bifunctional UDP-N-acetylglucosamine pyrophosphorylase / glucosamine-1-phosphate N-acetyltransferase: glmU (MAF_10280).
4) N-Acetyl-alpha-D-glucosamine 1-phosphate => UDP-N-acetyl-alpha-D-glucosamine. UTP + N-Acetyl-alpha-D-glucosamine 1-phosphate <=> Diphosphate + UDP-N-acetyl-alpha-D-glucosamine (R00416, EC 2.7.7.23). Catalysed by bifunctional UDP-N-acetylglucosamine pyrophosphorylase / glucosamine-1-phosphate N-acetyltransferase: glmU.
5) UDP-N-acetyl-alpha-D-glucosamine => UDP-N-acetyl-3-(1-carboxyvinyl)-D-glucosamine. Phosphoenolpyruvate + UDP-N-acetyl-alpha-D-glucosamine <=> UDP-N-acetyl-3-(1-carboxyvinyl)-D-glucosamine + Orthophosphate (R00660, EC 2.5.1.7). Catalysed by UDP-N-acetylglucosamine 1-carboxyvinyltransferase: murA (MAF_13370).
6) UDP-N-acetyl-3-(1-carboxyvinyl)-D-glucosamine => UDP-N-acetylmuramate. UDP-N-acetylmuramate + NAD+ <=> UDP-N-acetyl-3-(1-carboxyvinyl)-D-glucosamine + NADH + H+ (R03191, EC 1.3.1.98). Catalysed by UDP-N-acetylmuramate dehydrogenase: murB (MAF_04860). Alternatively: UDP-N-acetylmuramate + NADP+ <=> UDP-N-acetyl-3-(1-carboxyvinyl)-D-glucosamine + NADPH + H+ (R03192, EC 1.3.1.98). Catalysed by UDP-N-acetylmuramate dehydrogenase: murB.

UDP-Glc biosynthesis, Glc => UDP-Glc (module M00549, complete in this genome)
1) alpha-D-Glucose => alpha-D-Glucose 6-phosphate. ATP + alpha-D-Glucose <=> ADP + alpha-D-Glucose 6-phosphate (R01786, EC 2.7.1.2). Catalysed by glucokinase: MAF_06590. Alternatively: Polyphosphate + alpha-D-Glucose <=> Polyphosphate + alpha-D-Glucose 6-phosphate (R02189, EC 2.7.1.63). Catalysed by polyphosphate glucokinase: ppgK (MAF_27060).
2) alpha-D-Glucose 6-phosphate => D-Glucose 1-phosphate. D-Glucose 1-phosphate <=> alpha-D-Glucose 6-phosphate (R00959, EC 5.4.2.2). Catalysed by phosphoglucomutase: pgmA (MAF_30750).
3) D-Glucose 1-phosphate => UDP-glucose. UTP + D-Glucose 1-phosphate <=> Diphosphate + UDP-glucose (R00289, EC 2.7.7.9). Catalysed by UTP--glucose-1-phosphate uridylyltransferase: galU (MAF_10030).

dTDP-L-Rha biosynthesis, Glc-1P => dTDP-L-Rha (module M00793, complete in this genome)
1) D-Glucose 1-phosphate => dTDP-glucose. dTTP + D-Glucose 1-phosphate <=> Diphosphate + dTDP-glucose (R02328, EC 2.7.7.24). Catalysed by glucose-1-phosphate thymidylyltransferase: rmlA (MAF_03360).
2) dTDP-glucose => dTDP-4-oxo-6-deoxy-D-glucose. dTDP-glucose <=> dTDP-4-oxo-6-deoxy-D-glucose + H2O (R06513, EC 4.2.1.46). Catalysed by dTDP-glucose 4,6-dehydratase: rmlB (MAF_34790), MAF_37990.
3) dTDP-4-oxo-6-deoxy-D-glucose <=> dTDP-4-dehydro-beta-L-rhamnose (R06514, EC 5.1.3.13). Catalysed by dTDP-4-dehydrorhamnose 3,5-epimerase: rmlC (MAF_34800).
4) dTDP-4-dehydro-beta-L-rhamnose => dTDP-L-rhamnose. dTDP-L-rhamnose + NADP+ <=> dTDP-4-dehydro-beta-L-rhamnose + NADPH + H+ (R02777, EC 1.1.1.133). Catalysed by dTDP-4-dehydrorhamnose reductase: rmlD (MAF_32770).

GDP-Man biosynthesis, Fru-6P => GDP-Man (module M01000, complete in this genome)
1) D-Fructose 6-phosphate <=> D-Mannose 6-phosphate. D-Mannose 6-phosphate <=> D-Fructose 6-phosphate (R00772, EC 5.3.1.8). Catalysed by mannose-6-phosphate isomerase: manA (MAF_32660).
2) D-Mannose 6-phosphate <=> D-Mannose 1-phosphate (R01818, EC 5.4.2.8). Catalysed by phosphomannomutase: pmmA (MAF_32680), pmmB (MAF_33190).
3) D-Mannose 1-phosphate => GDP-mannose. GTP + D-Mannose 1-phosphate <=> Diphosphate + GDP-mannose (R00885, EC 2.7.7.13). Catalysed by mannose-1-phosphate guanylyltransferase: manB (MAF_32750).

GDP-D-Rha biosynthesis, GDP-Man => GDP-D-Rha (module M01018, complete in this genome)
1) GDP-mannose => GDP-4-dehydro-6-deoxy-D-mannose. GDP-mannose <=> GDP-4-dehydro-6-deoxy-D-mannose + H2O (R00888, EC 4.2.1.47). Catalysed by GDPmannose 4,6-dehydratase: gmdA (MAF_15380).
2) GDP-4-dehydro-6-deoxy-D-mannose => GDP-6-deoxy-D-mannose. GDP-6-deoxy-D-mannose + NAD+ <=> GDP-4-dehydro-6-deoxy-D-mannose + NADH + H+ (R03397, EC 1.1.1.281). Catalysed by GDP-4-dehydro-6-deoxy-D-mannose reductase: gca (MAF_01130). Alternatively: GDP-6-deoxy-D-mannose + NADP+ <=> GDP-4-dehydro-6-deoxy-D-mannose + NADPH + H+ (R03399, EC 1.1.1.281). Catalysed by GDP-4-dehydro-6-deoxy-D-mannose reductase: gca.

UDP-Gal biosynthesis, Gal => UDP-Gal (module M00554, complete in this genome)
1) alpha-D-Galactose => alpha-D-Galactose 1-phosphate. ATP + alpha-D-Galactose <=> ADP + alpha-D-Galactose 1-phosphate (R01092, EC 2.7.1.6). Catalysed by galactokinase: galK (MAF_06270).
2) alpha-D-Galactose 1-phosphate => UDP-alpha-D-galactose. UDP-glucose + alpha-D-Galactose 1-phosphate <=> D-Glucose 1-phosphate + UDP-alpha-D-galactose (R00955, EC 2.7.7.12). Catalysed by UDPglucose--hexose-1-phosphate uridylyltransferase: galT (MAF_06260).

UDP-Galf biosynthesis, UDP-Glc => UDP-Galf (module M01004, complete in this genome)
1) UDP-glucose <=> UDP-alpha-D-galactose (R00291, EC 5.1.3.2). Catalysed by UDP-glucose 4-epimerase: galE2 (MAF_05080), MAF_34830, galE1 (MAF_36410).
2) UDP-alpha-D-galactose <=> UDP-alpha-D-galactofuranose (R00505, EC 5.4.99.9). Catalysed by UDP-galactopyranose mutase: glf (MAF_38240).

GDP-DDmanHep biosynthesis, sedoheptulose-7P => GDP-DDmanHep (module M01028, partly present)
1) Sedoheptulose 7-phosphate <=> D-glycero-alpha-D-manno-Heptose 7-phosphate (R09769, EC 5.3.1.28). Catalysed by D-sedoheptulose 7-phosphate isomerase: gmhA (MAF_01140).
2) D-glycero-alpha-D-manno-Heptose 7-phosphate => D-glycero-alpha-D-manno-Heptose 1,7-bisphosphate. Reaction R09770. No gene is listed for this step.
3) D-glycero-alpha-D-manno-Heptose 1,7-bisphosphate => D-glycero-alpha-D-manno-Heptose 1-phosphate. D-glycero-alpha-D-manno-Heptose 1,7-bisphosphate + H2O <=> D-glycero-alpha-D-manno-Heptose 1-phosphate + Orthophosphate (R09771, EC 3.1.3.83). Catalysed by D-glycero-D-manno-heptose 1,7-bisphosphate phosphatase: gmhB (MAF_01150).
4) D-glycero-alpha-D-manno-Heptose 1-phosphate => GDP-D-glycero-alpha-D-manno-heptose. Reaction R09772. No gene is listed for this step.

Further reactions
Sedoheptulose 7-phosphate <=> D-glycero-beta-D-manno-Heptose 7-phosphate (R05645, EC 5.3.1.28). Catalysed by D-sedoheptulose 7-phosphate isomerase: gmhA.
D-glycero-beta-D-manno-Heptose 1,7-bisphosphate => D-glycero-beta-D-manno-Heptose 1-phosphate. D-glycero-beta-D-manno-Heptose 1,7-bisphosphate + H2O <=> D-glycero-beta-D-manno-Heptose 1-phosphate + Orthophosphate (R05647, EC 3.1.3.82). Catalysed by D-glycero-D-manno-heptose 1,7-bisphosphate phosphatase: gmhB.
dTDP-4-oxo-6-deoxy-D-glucose => dTDP-4-amino-4,6-dideoxy-D-galactose. dTDP-4-amino-4,6-dideoxy-D-galactose + 2-Oxoglutarate <=> dTDP-4-oxo-6-deoxy-D-glucose + L-Glutamate (R04438, EC 2.6.1.59). Catalysed by dTDP-4-amino-4,6-dideoxygalactose transaminase: MAF_15290.
UDP-glucose => UDP-glucuronate. UDP-glucose + H2O + 2 NAD+ <=> UDP-glucuronate + 2 NADH + 2 H+ (R00286, EC 1.1.1.22). Catalysed by UDPglucose 6-dehydrogenase: udgA (MAF_03240).
GDP-4-dehydro-6-deoxy-D-mannose => GDP-L-fucose. GDP-L-fucose + NADP+ <=> GDP-4-dehydro-6-deoxy-D-mannose + NADPH + H+ (R05692, EC 1.1.1.271). Catalysed by GDP-L-fucose synthase: epiA (MAF_15390).
D-Glucose 1-phosphate => ADP-glucose. ATP + D-Glucose 1-phosphate <=> Diphosphate + ADP-glucose (R00948, EC 2.7.7.27). Catalysed by glucose-1-phosphate adenylyltransferase: glgC (MAF_12320).
dTDP-6-deoxy-beta-L-talose <=> dTDP-L-rhamnose (R10279, EC 5.1.3.25). Catalysed by dTDP-L-rhamnose 4-epimerase: galE3 (MAF_05430).
alpha-D-Glucose 6-phosphate <=> D-Fructose 6-phosphate (R13199, EC 5.3.1.9). Catalysed by glucose-6-phosphate isomerase: pgi (MAF_09550).
UDP-L-arabinose <=> UDP-L-arabinofuranose (R09009, EC 5.4.99.9). Catalysed by UDP-galactopyranose mutase: glf.

Modules complete in this genome
UDP-Glc biosynthesis, Glc => UDP-Glc (M00549)
UDP-Gal biosynthesis, Gal => UDP-Gal (M00554)
dTDP-L-Rha biosynthesis, Glc-1P => dTDP-L-Rha (M00793)
UDP-GlcNAc biosynthesis, prokaryotes, Fru-6P => UDP-GlcNAc (M00909)
UDP-MurNAc biosynthesis, Fru-6P => UDP-MurNAc (M00995)
GDP-L-Fuc biosynthesis, GDP-Man => GDP-L-Fuc (M01016)
UDP-Galf biosynthesis, UDP-Glc => UDP-Galf (M01004)
GDP-Man biosynthesis, Fru-6P => GDP-Man (M01000)
GDP-D-Rha biosynthesis, GDP-Man => GDP-D-Rha (M01018)
